Pathway: Biosynthesis of secondary metabolites - Rhodococcus sp. DK176
KEGG pathway rhde01110
Organism: Rhodococcus sp. DK176
The steps and any description are KEGG's general ones. This genome's genes are matched to them by orthology.
Only part of this genome's gene assignments is listed here.
Class: Pathway map

[Ornithine-ammonia cycle (module M00978, complete in this genome)]
1) Ammonia <=> L-Glutamine. Reaction R00253.
2) L-Glutamine <=> Carbamoyl phosphate. 2 ATP + L-Glutamine + HCO3- + H2O <=> 2 ADP + Orthophosphate + L-Glutamate + Carbamoyl phosphate (R00575, EC 6.3.5.5). Catalysed by carbamoyl-phosphate synthase large subunit: carB (PSR88_36110); carbamoyl-phosphate synthase small subunit: carA (PSR88_36105).
3) Carbamoyl phosphate <=> L-Citrulline. Carbamoyl phosphate + L-Ornithine <=> Orthophosphate + L-Citrulline (R01398, EC 2.1.3.3). Catalysed by ornithine carbamoyltransferase: argF (PSR88_04835).
4) L-Citrulline <=> N-(L-Arginino)succinate. Reaction R01954.
5) N-(L-Arginino)succinate <=> L-Arginine. Reaction R01086.
6) L-Arginine <=> CO2 + Ammonia. L-Arginine + 2 H2O <=> L-Ornithine + CO2 + 2 Ammonia (R13308, EC 3.5.3.27). Catalysed by arginine dihydrolase: ddaH (PSR88_31300).

[Siroheme biosynthesis, glutamyl-tRNA => siroheme (module M00846, partly present)]
1) L-Glutamyl-tRNA(Glu) <=> (S)-4-Amino-5-oxopentanoate. Reaction R04109.
2) (S)-4-Amino-5-oxopentanoate <=> 5-Aminolevulinate. Reaction R02272.
3) 5-Aminolevulinate <=> Porphobilinogen. 2 5-Aminolevulinate <=> Porphobilinogen + 2 H2O (R00036, EC 4.2.1.24). Catalysed by porphobilinogen synthase: hemB (PSR88_10340).
4) Porphobilinogen <=> Hydroxymethylbilane. 4 Porphobilinogen + H2O <=> Hydroxymethylbilane + 4 Ammonia (R00084, EC 2.5.1.61). Catalysed by hydroxymethylbilane synthase: hemC (PSR88_10350).
5) Hydroxymethylbilane <=> Uroporphyrinogen III. Reaction R03165.
6) Uroporphyrinogen III <=> Precorrin 2. 2 S-Adenosyl-L-methionine + Uroporphyrinogen III <=> 2 S-Adenosyl-L-homocysteine + Precorrin 2 (R03194, EC 2.1.1.107). Catalysed by uroporphyrin-III C-methyltransferase / precorrin-2 dehydrogenase / sirohydrochlorin ferrochelatase: cobA (PSR88_33570).
7) Precorrin 2 <=> Sirohydrochlorin. Precorrin 2 + NAD+ <=> Sirohydrochlorin + NADH + H+ (R03947, EC 1.3.1.76). Catalysed by uroporphyrin-III C-methyltransferase / precorrin-2 dehydrogenase / sirohydrochlorin ferrochelatase: cobA.
8) Sirohydrochlorin <=> Siroheme. Siroheme + 2 H+ <=> Fe2+ + Sirohydrochlorin (R02864, EC 4.99.1.4). Catalysed by uroporphyrin-III C-methyltransferase / precorrin-2 dehydrogenase / sirohydrochlorin ferrochelatase: cobA.

[Further reactions]
  15-cis-Phytoene <=> all-trans-Phytofluene. 15-cis-Phytoene + Acceptor <=> all-trans-Phytofluene + Reduced acceptor (R09692, EC 1.3.99.28, 1.3.99.29, 1.3.99.31). Catalysed by phytoene desaturase: crtI (PSR88_05615).
  all-trans-Phytofluene <=> all-trans-zeta-Carotene. all-trans-Phytofluene + Acceptor <=> all-trans-zeta-Carotene + Reduced acceptor (R04787, EC 1.3.99.28, 1.3.99.29, 1.3.99.31). Catalysed by phytoene desaturase: crtI.
  all-trans-zeta-Carotene <=> all-trans-Neurosporene. all-trans-zeta-Carotene + Reduced acceptor + Oxygen <=> all-trans-Neurosporene + 2 H2O + Acceptor (R04798, EC 1.3.99.26, 1.3.99.28, 1.3.99.31). Catalysed by phytoene desaturase: crtI.
  all-trans-Neurosporene <=> Lycopene. all-trans-Neurosporene + Reduced acceptor + Oxygen <=> Lycopene + Acceptor + 2 H2O (R04800, EC 1.3.99.26, 1.3.99.31). Catalysed by phytoene desaturase: crtI.
  2-Succinylbenzoate <=> 2-Succinylbenzoyl-CoA. ATP + 2-Succinylbenzoate + CoA <=> AMP + Diphosphate + 2-Succinylbenzoyl-CoA (R04030, EC 6.2.1.26). Catalysed by o-succinylbenzoate---CoA ligase: menE (PSR88_10140).
  Pyruvate <=> (S)-2-Acetolactate. (S)-2-Acetolactate + CO2 <=> 2 Pyruvate (R00226, EC 2.2.1.6). Catalysed by acetolactate synthase I/III small subunit: ilvN (PSR88_33000).
  2-Oxobutanoate <=> (S)-2-Aceto-2-hydroxybutanoate. Pyruvate + 2-Oxobutanoate <=> (S)-2-Aceto-2-hydroxybutanoate + CO2 (R08648, EC 2.2.1.6). Catalysed by acetolactate synthase I/III small subunit: ilvN.
  L-Histidinol phosphate <=> L-Histidinol. L-Histidinol phosphate + H2O <=> L-Histidinol + Orthophosphate (R03013, EC 3.1.3.15). Catalysed by histidinol-phosphatase: hisN (PSR88_32560).
  L-Histidinol <=> L-Histidinal. L-Histidinol + NAD+ <=> L-Histidinal + NADH + H+ (R03012, EC 1.1.1.23). Catalysed by histidinol dehydrogenase: hisD (PSR88_05225).
  L-Histidinal <=> L-Histidine. L-Histidinal + H2O + NAD+ <=> L-Histidine + NADH + H+ (R01163, EC 1.1.1.23). Catalysed by histidinol dehydrogenase: hisD.
  L-Glutamate <=> L-Glutamyl-tRNA(Glu). tRNA(Glu) + L-Glutamate + ATP <=> L-Glutamyl-tRNA(Glu) + Diphosphate + AMP (R05578, EC 6.1.1.17). Catalysed by glutamyl-tRNA synthetase: gluQRS (PSR88_21220), gltX (PSR88_33030).
  Uroporphyrinogen III <=> Coproporphyrinogen III. Uroporphyrinogen III <=> Coproporphyrinogen III + 4 CO2 (R03197, EC 4.1.1.37). Catalysed by uroporphyrinogen decarboxylase: hemE (PSR88_34775).
  Glycine <=> Ammonia. Glycine + Tetrahydrofolate + NAD+ <=> 5,10-Methylenetetrahydrofolate + Ammonia + CO2 + NADH + H+ (R01221, EC 1.4.1.27). Catalysed by dihydrolipoyl dehydrogenase: lpdA (PSR88_10805), lpdA (PSR88_15050), lpdA (PSR88_16890), lpdA (PSR88_17180), lpdA (PSR88_26810); glycine cleavage system T protein (aminomethyltransferase): gcvT (PSR88_05820), gcvT (PSR88_15065).
  2-Polyprenyl-6-hydroxyphenol <=> 2-Polyprenyl-6-methoxyphenol. 2-Polyprenyl-6-hydroxyphenol + S-Adenosyl-L-methionine <=> 2-Polyprenyl-6-methoxyphenol + S-Adenosyl-L-homocysteine (R08769, EC 2.1.1.222). Catalysed by 2-polyprenyl-6-hydroxyphenyl methylase / 3-demethylubiquinone-9 3-methyltransferase: ubiG (PSR88_25905).
  3-Demethylubiquinol <=> Ubiquinol. S-Adenosyl-L-methionine + 3-Demethylubiquinol <=> S-Adenosyl-L-homocysteine + Ubiquinol (R12657, EC 2.1.1.64). Catalysed by 2-polyprenyl-6-hydroxyphenyl methylase / 3-demethylubiquinone-9 3-methyltransferase: ubiG.
  1-Deoxy-D-xylulose 5-phosphate <=> 2-C-Methyl-D-erythritol 4-phosphate. 2-C-Methyl-D-erythritol 4-phosphate + NADP+ <=> 1-Deoxy-D-xylulose 5-phosphate + NADPH + H+ (R05688, EC 1.1.1.267). Catalysed by 1-deoxy-D-xylulose-5-phosphate reductoisomerase: dxr (PSR88_33420).
  2-C-Methyl-D-erythritol 2,4-cyclodiphosphate <=> 1-Hydroxy-2-methyl-2-butenyl 4-diphosphate. 2-C-Methyl-D-erythritol 2,4-cyclodiphosphate + 2 Reduced ferredoxin <=> 1-Hydroxy-2-methyl-2-butenyl 4-diphosphate + H2O + 2 Oxidized ferredoxin (R08689, EC 1.17.7.1). Catalysed by (E)-4-hydroxy-3-methylbut-2-enyl-diphosphate synthase: ispG (PSR88_33430).
  2-C-Methyl-D-erythritol 2,4-cyclodiphosphate <=> 1-Hydroxy-2-methyl-2-butenyl 4-diphosphate. 1-Hydroxy-2-methyl-2-butenyl 4-diphosphate + H2O + Oxidized flavodoxin <=> 2-C-Methyl-D-erythritol 2,4-cyclodiphosphate + Reduced flavodoxin (R10859, EC 1.17.7.3). Catalysed by (E)-4-hydroxy-3-methylbut-2-enyl-diphosphate synthase: ispG.
  L-Methionine <=> S-Adenosyl-L-methionine. Orthophosphate + Diphosphate + S-Adenosyl-L-methionine <=> ATP + L-Methionine + H2O (R00177, EC 2.5.1.6). Catalysed by S-adenosylmethionine synthetase: metK (PSR88_36140).
  (2S,4S)-4-Hydroxy-2,3,4,5-tetrahydrodipicolinate <=> 2,3,4,5-Tetrahydrodipicolinate. 2,3,4,5-Tetrahydrodipicolinate + NAD+ + H2O <=> (2S,4S)-4-Hydroxy-2,3,4,5-tetrahydrodipicolinate + NADH + H+ (R04198, EC 1.17.1.8). Catalysed by 4-hydroxy-tetrahydrodipicolinate reductase: dapB (PSR88_34170).
  (2S,4S)-4-Hydroxy-2,3,4,5-tetrahydrodipicolinate <=> 2,3,4,5-Tetrahydrodipicolinate. 2,3,4,5-Tetrahydrodipicolinate + NADP+ + H2O <=> (2S,4S)-4-Hydroxy-2,3,4,5-tetrahydrodipicolinate + NADPH + H+ (R04199, EC 1.17.1.8). Catalysed by 4-hydroxy-tetrahydrodipicolinate reductase: dapB.
  LL-2,6-Diaminoheptanedioate <=> meso-2,6-Diaminoheptanedioate (R02735, EC 5.1.1.7). Catalysed by diaminopimelate epimerase: dapF (PSR88_34360).
  2-Dehydro-3-deoxy-D-arabino-heptonate 7-phosphate <=> 3-Dehydroquinate. 2-Dehydro-3-deoxy-D-arabino-heptonate 7-phosphate <=> 3-Dehydroquinate + Orthophosphate (R03083, EC 4.2.3.4). Catalysed by 3-dehydroquinate synthase: aroB (PSR88_36060).
  Isocitrate <=> Glyoxylate. Isocitrate <=> Succinate + Glyoxylate (R00479, EC 4.1.3.1). Catalysed by isocitrate/methylisocitrate lyase: aceA (PSR88_10715).
  D-Glucose 1-phosphate <=> ADP-glucose. ATP + D-Glucose 1-phosphate <=> Diphosphate + ADP-glucose (R00948, EC 2.7.7.27). Catalysed by glucose-1-phosphate adenylyltransferase: glgC (PSR88_30320).
  1-alpha-D-[(1->4)-alpha-D-Glucosyl](n-1)-alpha-D-glucopyranoside <=> alpha,alpha-Trehalose. 1-alpha-D-[(1->4)-alpha-D-Glucosyl](n-1)-alpha-D-glucopyranoside + H2O <=> alpha,alpha-Trehalose + Maltodextrin (R11256, EC 3.2.1.141). Catalysed by maltooligosyltrehalose trehalohydrolase: treZ (PSR88_05390).
  L-Aspartate <=> beta-Alanine. L-Aspartate <=> beta-Alanine + CO2 (R00489, EC 4.1.1.11). Catalysed by aspartate 1-decarboxylase: panD (PSR88_22415).
  L-Homoserine <=> O-Phospho-L-homoserine. ATP + L-Homoserine <=> ADP + O-Phospho-L-homoserine (R01771, EC 2.7.1.39). Catalysed by homoserine kinase: thrB (PSR88_07510).
  dTDP-glucose <=> dTDP-4-oxo-6-deoxy-D-glucose. dTDP-glucose <=> dTDP-4-oxo-6-deoxy-D-glucose + H2O (R06513, EC 4.2.1.46). Catalysed by dTDP-glucose 4,6-dehydratase: rfbB (PSR88_20820).
  L-Glutamate + L-Cysteine => gamma-L-Glutamyl-L-cysteine. ATP + L-Glutamate + L-Cysteine <=> ADP + Orthophosphate + gamma-L-Glutamyl-L-cysteine (R00894, EC 6.3.2.2). Catalysed by glutamate---cysteine ligase: egtA (PSR88_28930).
  gamma-L-Glutamyl-L-cysteine + Hercynine => gamma-L-Glutamyl-S-(hercyn-2-yl)-L-cysteine S-oxide. Hercynine + gamma-L-Glutamyl-L-cysteine + Oxygen <=> gamma-L-Glutamyl-S-(hercyn-2-yl)-L-cysteine S-oxide + H2O (R11013, EC 1.14.99.50). Catalysed by gamma-glutamyl hercynylcysteine S-oxide synthase: egtB (PSR88_28935).
  Ultra-long-chain mono-unsaturated (3R)-3-hydroxyacyl-[acyl-carrier protein] <=> Ultra-long-chain mono-unsaturated trans-2-enoyl-[acyl-carrier protein]. Ultra-long-chain mono-unsaturated (3R)-3-hydroxyacyl-[acyl-carrier protein] <=> Ultra-long-chain mono-unsaturated trans-2-enoyl-[acyl-carrier protein] + H2O (R13268, EC 4.2.1.-). Catalysed by meromycolic acid (3R)-3-hydroxyacyl-[acyl-carrier protein] dehydratase HadB: hadB (PSR88_10000).
  Ultra-long-chain mono-unsaturated trans-2-enoyl-[acyl-carrier protein] <=> Ultra-long-chain mono-unsaturated acyl-[acyl-carrier protein]. Ultra-long-chain mono-unsaturated acyl-[acyl-carrier protein] + NAD+ <=> Ultra-long-chain mono-unsaturated trans-2-enoyl-[acyl-carrier protein] + NADH + H+ (R13269, EC 1.3.1.118). Catalysed by meromycolic acid enoyl-[acyl-carrier protein] reductase: inhA (PSR88_36420).
  Ultra-long-chain di-unsaturated (3R)-3-hydroxyacyl-[acyl-carrier protein] <=> Ultra-long-chain di-unsaturated trans-2-enoyl-[acyl-carrier protein]. Ultra-long-chain di-unsaturated (3R)-3-hydroxyacyl-[acyl-carrier protein] <=> Ultra-long-chain di-unsaturated trans-2-enoyl-[acyl-carrier protein] + H2O (R13272, EC 4.2.1.-). Catalysed by meromycolic acid (3R)-3-hydroxyacyl-[acyl-carrier protein] dehydratase HadB: hadB.
  Ultra-long-chain di-unsaturated trans-2-enoyl-[acyl-carrier protein] <=> Ultra-long-chain di-unsaturated acyl-[acyl-carrier protein]. Ultra-long-chain di-unsaturated acyl-[acyl-carrier protein] + NAD+ <=> Ultra-long-chain di-unsaturated trans-2-enoyl-[acyl-carrier protein] + NADH + H+ (R13273, EC 1.3.1.118). Catalysed by meromycolic acid enoyl-[acyl-carrier protein] reductase: inhA.
  Acetyl-CoA <=> Malonyl-CoA. ATP + Acetyl-CoA + HCO3- <=> ADP + Orthophosphate + Malonyl-CoA (R00742, EC 6.4.1.2). Catalysed by acetyl-CoA/propionyl-CoA carboxylase carboxyl transferase subunit: PSR88_06095.
  Acetaldehyde <=> Acetate. Acetaldehyde + NADP+ + H2O <=> Acetate + NADPH + H+ (R00711, EC 1.2.1.-). Catalysed by aldehyde dehydrogenase: adh (PSR88_30860).
  Pyruvate <=> Phosphoenolpyruvate. ATP + Pyruvate <=> ADP + Phosphoenolpyruvate (R00200, EC 2.7.1.40). Catalysed by pyruvate kinase: pyk (PSR88_05105), pyk (PSR88_12920), pyk (PSR88_16370), pyk (PSR88_24405).
  Pyruvate <=> Acetyl-CoA. Pyruvate + CoA + NAD+ <=> Acetyl-CoA + CO2 + NADH + H+ (R00209, EC 1.2.1.104). Catalysed by dihydrolipoyl dehydrogenase: lpdA.
  Sinapyl alcohol <=> Syringyl lignin (R03919, EC 1.11.1.21). Catalysed by catalase-peroxidase: katG (PSR88_26775).
  Coniferyl alcohol <=> Guaiacyl lignin (R02596, EC 1.11.1.21). Catalysed by catalase-peroxidase: katG.
  4-Coumaryl alcohol <=> p-Hydroxyphenyl lignin (R04007, EC 1.11.1.21). Catalysed by catalase-peroxidase: katG.
  2,3-Dihydroxybenzoate <=> Enterochelin. 6 ATP + 3 2,3-Dihydroxybenzoate + 3 L-Serine <=> Enterochelin + 6 AMP + 6 Diphosphate (R07644, EC 6.3.2.14). Catalysed by enterobactin synthetase component D / holo-[acyl-carrier protein] synthase: npt (PSR88_33735).
  2-Oxoglutarate <=> Succinyl-CoA. 2-Oxoglutarate + CoA + NAD+ <=> Succinyl-CoA + CO2 + NADH + H+ (R08549, EC 1.2.1.105). Catalysed by dihydrolipoyl dehydrogenase: lpdA; multifunctional 2-oxoglutarate metabolism enzyme: PSR88_30505.
  L-Glutamate <=> L-Glutamyl 5-phosphate. ATP + L-Glutamate <=> ADP + L-Glutamyl 5-phosphate (R00239, EC 2.7.2.11). Catalysed by glutamate 5-kinase: proB (PSR88_06635).
  N-Acetyl-L-glutamate <=> N-Acetyl-L-glutamate 5-phosphate. ATP + N-Acetyl-L-glutamate <=> ADP + N-Acetyl-L-glutamate 5-phosphate (R02649, EC 2.7.2.8). Catalysed by acetylglutamate kinase: argB (PSR88_04845).
  Uroporphyrinogen I <=> Coproporphyrinogen I. Uroporphyrinogen I <=> Coproporphyrinogen I + 4 CO2 (R04972, EC 4.1.1.37). Catalysed by uroporphyrinogen decarboxylase: hemE.
  3-Phospho-D-glycerate <=> 3-Phosphonooxypyruvate. 3-Phospho-D-glycerate + NAD+ <=> 3-Phosphonooxypyruvate + NADH + H+ (R01513, EC 1.1.1.95). Catalysed by D-3-phosphoglycerate dehydrogenase / 2-oxoglutarate reductase: serA (PSR88_33010).
  L-Serine <=> O-Phospho-L-serine. O-Phospho-L-serine + H2O <=> L-Serine + Orthophosphate (R00582, EC 3.1.3.3). Catalysed by phosphoserine phosphatase: serB (PSR88_32795).
  O-Phospho-L-serine <=> 3-Phosphonooxypyruvate. O-Phospho-L-serine + 2-Oxoglutarate <=> 3-Phosphonooxypyruvate + L-Glutamate (R04173, EC 2.6.1.52). Catalysed by phosphoserine aminotransferase: serC (PSR88_25375).
  L-Homocysteine <=> L-Methionine. 5-Methyltetrahydropteroyltri-L-glutamate + L-Homocysteine <=> Tetrahydropteroyltri-L-glutamate + L-Methionine (R04405, EC 2.1.1.14). Catalysed by 5-methyltetrahydropteroyltriglutamate--homocysteine methyltransferase: metE (PSR88_10705), metE (PSR88_25050).
  Ammonia <=> L-Glutamine. L-Glutamine + H2O <=> L-Glutamate + Ammonia (R00256, EC 6.3.5.5). Catalysed by carbamoyl-phosphate synthase large subunit: carB; carbamoyl-phosphate synthase small subunit: carA.
  ATP + Glycerol <=> ADP + sn-Glycerol 3-phosphate (R00847, EC 2.7.1.30). Catalysed by glycerol kinase: glpK (PSR88_31855).
  Phosphatidylcholine <=> 1,2-Diacyl-sn-glycerol. Phosphatidylcholine + H2O <=> 1,2-Diacyl-sn-glycerol + Choline phosphate (R01312, EC 3.1.4.3). Catalysed by phospholipase C: PSR88_12465.
  Phosphatidylethanolamine <=> 1,2-Diacyl-sn-glycerol. Phosphatidylethanolamine + H2O <=> 1,2-Diacyl-sn-glycerol + Ethanolamine phosphate (R02052, EC 3.1.4.3). Catalysed by phospholipase C: PSR88_12465.
  N-Acetyl-L-glutamate 5-semialdehyde <=> N-Acetyl-L-glutamate 5-phosphate. N-Acetyl-L-glutamate 5-semialdehyde + Orthophosphate + NADP+ <=> N-Acetyl-L-glutamate 5-phosphate + NADPH + H+ (R03443, EC 1.2.1.38). Catalysed by N-acetyl-gamma-glutamyl-phosphate reductase: argC (PSR88_04855).
  D-Glyceraldehyde 3-phosphate <=> Glycerone phosphate (R01015, EC 5.3.1.1). Catalysed by triosephosphate isomerase (TIM): tpiA (PSR88_36245).
  D-Fructose 6-phosphate <=> D-Fructose 1,6-bisphosphate. D-Fructose 1,6-bisphosphate + H2O <=> D-Fructose 6-phosphate + Orthophosphate (R00762, EC 3.1.3.11). Catalysed by fructose-1,6-bisphosphatase II: glpX (PSR88_29760).
  2-Oxoadipate <=> Glutaryl-CoA. 2-Oxoadipate + CoA + NAD+ <=> Glutaryl-CoA + CO2 + NADH + H+ (R01933, EC 1.2.1.-). Catalysed by dihydrolipoyl dehydrogenase: lpdA.
  Urea-1-carboxylate <=> CO2. Urea-1-carboxylate + H2O <=> 2 CO2 + 2 Ammonia (R00005, EC 3.5.1.54). Catalysed by allophanate hydrolase: atzF (PSR88_10785).
  L-Arginine <=> L-Citrulline. L-Arginine + H2O <=> L-Citrulline + Ammonia (R00552, EC 3.5.3.6). Catalysed by arginine deiminase: arcA (PSR88_28690).
  Propanoyl-CoA <=> (S)-Methylmalonyl-CoA. ATP + Propanoyl-CoA + HCO3- <=> ADP + Orthophosphate + (S)-Methylmalonyl-CoA (R01859, EC 6.4.1.3). Catalysed by acetyl-CoA/propionyl-CoA carboxylase carboxyl transferase subunit: PSR88_06095.
  D-Glucose 1-phosphate <=> alpha-D-Glucose 6-phosphate (R00959, EC 5.4.2.2). Catalysed by phosphoglucomutase: pgm (PSR88_32620).
  6-Phospho-D-gluconate <=> D-Ribulose 5-phosphate. 6-Phospho-D-gluconate + NADP+ <=> D-Ribulose 5-phosphate + CO2 + NADPH + H+ (R01528, EC 1.1.1.44). Catalysed by 6-phosphogluconate dehydrogenase: gnd (PSR88_02645), gnd (PSR88_18585), gndA (PSR88_36575).
  6-Phospho-D-gluconate <=> D-Ribulose 5-phosphate. 6-Phospho-D-gluconate + NAD+ <=> D-Ribulose 5-phosphate + CO2 + NADH + H+ (R10221, EC 1.1.1.343). Catalysed by 6-phosphogluconate dehydrogenase: gnd, gndA.
  D-Glucose 1-phosphate <=> D-Glucose 6-phosphate (R08639, EC 5.4.2.2). Catalysed by phosphoglucomutase: pgm.
  myo-Inositol <=> 2,4,6/3,5-Pentahydroxycyclohexanone. myo-Inositol + NAD+ <=> 2,4,6/3,5-Pentahydroxycyclohexanone + NADH + H+ (R01183, EC 1.1.1.18). Catalysed by myo-inositol 2-dehydrogenase / D-chiro-inositol 1-dehydrogenase: PSR88_26740.
  Starch <=> D-Glucose 1-phosphate. Starch + Orthophosphate <=> Amylose + D-Glucose 1-phosphate (R02111, EC 2.4.1.1). Catalysed by 4-alpha-glucanotransferase: malQ (PSR88_24560).
  Succinate <=> Succinyl-CoA. ATP + Succinate + CoA <=> ADP + Orthophosphate + Succinyl-CoA (R00405, EC 6.2.1.5). Catalysed by succinyl-CoA synthetase alpha subunit: sucD (PSR88_28280); succinyl-CoA synthetase beta subunit: sucC (PSR88_28275).
  IMP <=> 1-(5'-Phosphoribosyl)-5-formamido-4-imidazolecarboxamide. IMP + H2O <=> 1-(5'-Phosphoribosyl)-5-formamido-4-imidazolecarboxamide (R01127, EC 3.5.4.10). Catalysed by phosphoribosylaminoimidazolecarboxamide formyltransferase / IMP cyclohydrolase: purH (PSR88_28305).
  Xanthosine 5'-phosphate <=> Xanthine. Xanthosine 5'-phosphate + Diphosphate <=> Xanthine + 5-Phospho-alpha-D-ribose 1-diphosphate (R02142, EC 2.4.2.8). Catalysed by hypoxanthine phosphoribosyltransferase: hpt (PSR88_22355).
  Sulfate <=> Adenylyl sulfate. ATP + Sulfate <=> Diphosphate + Adenylyl sulfate (R00529, EC 2.7.7.4). Catalysed by bifunctional enzyme CysN/CysC: cysC (PSR88_06415), cysC (PSR88_07670); sulfate adenylyltransferase subunit 2: cysD (PSR88_06350), cysD (PSR88_06410), cysD (PSR88_07675).
  L-Asparagine <=> L-Aspartate. ATP + L-Aspartate + L-Glutamine + H2O <=> AMP + Diphosphate + L-Asparagine + L-Glutamate (R00578, EC 6.3.5.4). Catalysed by asparagine synthase (glutamine-hydrolysing): asnB (PSR88_05770), asnB (PSR88_25460).
  5-Phosphoribosylamine <=> 5-Phospho-alpha-D-ribose 1-diphosphate. 5-Phosphoribosylamine + Diphosphate + L-Glutamate <=> L-Glutamine + 5-Phospho-alpha-D-ribose 1-diphosphate + H2O (R01072, EC 2.4.2.14). Catalysed by amidophosphoribosyltransferase: purF (PSR88_24610).
  beta-D-Glucose <=> beta-D-Glucose 6-phosphate. Polyphosphate + beta-D-Glucose <=> Polyphosphate + beta-D-Glucose 6-phosphate (R02187, EC 2.7.1.63). Catalysed by polyphosphate glucokinase: ppgK (PSR88_34600).
  Apo-[acyl-carrier protein] <=> Acyl-carrier protein. CoA + Apo-[acyl-carrier protein] <=> Adenosine 3',5'-bisphosphate + Acyl-carrier protein (R01625, EC 2.7.8.7). Catalysed by enterobactin synthetase component D / holo-[acyl-carrier protein] synthase: npt.
  alpha-D-Glucose <=> alpha-D-Glucose 6-phosphate. Polyphosphate + alpha-D-Glucose <=> Polyphosphate + alpha-D-Glucose 6-phosphate (R02189, EC 2.7.1.63). Catalysed by polyphosphate glucokinase: ppgK.
  5'-Phosphoribosyl-N-formylglycinamide <=> 2-(Formamido)-N1-(5'-phosphoribosyl)acetamidine. ATP + 5'-Phosphoribosyl-N-formylglycinamide + L-Glutamine + H2O <=> ADP + Orthophosphate + 2-(Formamido)-N1-(5'-phosphoribosyl)acetamidine + L-Glutamate (R04463, EC 6.3.5.3). Catalysed by phosphoribosylformylglycinamidine synthase subunit PurL: purL (PSR88_24585).
  2-(Formamido)-N1-(5'-phosphoribosyl)acetamidine <=> Aminoimidazole ribotide. ATP + 2-(Formamido)-N1-(5'-phosphoribosyl)acetamidine <=> ADP + Orthophosphate + Aminoimidazole ribotide (R04208, EC 6.3.3.1). Catalysed by phosphoribosylformylglycinamidine cyclo-ligase: purM (PSR88_24615).
  1-(5'-Phosphoribosyl)-5-amino-4-imidazolecarboxamide <=> 1-(5'-Phosphoribosyl)-5-formamido-4-imidazolecarboxamide. 10-Formyltetrahydrofolate + 1-(5'-Phosphoribosyl)-5-amino-4-imidazolecarboxamide <=> Tetrahydrofolate + 1-(5'-Phosphoribosyl)-5-formamido-4-imidazolecarboxamide (R04560, EC 2.1.2.3). Catalysed by phosphoribosylaminoimidazolecarboxamide formyltransferase / IMP cyclohydrolase: purH.
  2-Octaprenyl-3-methyl-5-hydroxy-6-methoxy-1,4-benzoquinone <=> Ubiquinone-8. 2-Octaprenyl-3-methyl-5-hydroxy-6-methoxy-1,4-benzoquinone + S-Adenosyl-L-methionine <=> Ubiquinone-8 + S-Adenosyl-L-homocysteine (R05614, EC 2.1.1.64). Catalysed by 2-polyprenyl-6-hydroxyphenyl methylase / 3-demethylubiquinone-9 3-methyltransferase: ubiG.
  Links Long-chain (3R)-3-hydroxyacyl-[acyl-carrier protein] and Long-chain trans-2-enoyl-[acyl-carrier protein]. Long-chain (3R)-3-hydroxyacyl-[acyl-carrier protein] <=> Long-chain trans-2-enoyl-[acyl-carrier protein] + H2O (R13260, EC 4.2.1.-). Catalysed by meromycolic acid (3R)-3-hydroxyacyl-[acyl-carrier protein] dehydratase HadB: hadB.
  Links Very-long-chain (3R)-3-hydroxyacyl-[acyl-carrier protein] and Very-long-chain trans-2-enoyl-[acyl-carrier protein]. Very-long-chain (3R)-3-hydroxyacyl-[acyl-carrier protein] <=> Very-long-chain trans-2-enoyl-[acyl-carrier protein] + H2O (R13264, EC 4.2.1.-). Catalysed by meromycolic acid (3R)-3-hydroxyacyl-[acyl-carrier protein] dehydratase HadB: hadB.
  Links Very-long-chain acyl-[acyl-carrier protein] and Very-long-chain trans-2-enoyl-[acyl-carrier protein]. Very-long-chain acyl-[acyl-carrier protein] + NAD+ <=> Very-long-chain trans-2-enoyl-[acyl-carrier protein] + NADH + H+ (R13265, EC 1.3.1.118). Catalysed by meromycolic acid enoyl-[acyl-carrier protein] reductase: inhA.
  (S)-3-Methyl-2-oxopentanoic acid + Enzyme N6-(lipoyl)lysine <=> [Dihydrolipoyllysine-residue (2-methylpropanoyl)transferase] S-(2-methylbutanoyl)dihydrolipoyllysine + CO2 (R04225, EC 1.2.4.4). Catalysed by 2-oxoisovalerate dehydrogenase E1 component subunit alpha: pdhA (PSR88_07965), pdhA (PSR88_16905).
  Enzyme N6-(dihydrolipoyl)lysine + NAD+ <=> Enzyme N6-(lipoyl)lysine + NADH + H+ (R07618, EC 1.8.1.4). Catalysed by dihydrolipoyl dehydrogenase: lpdA.
  Long-chain acyl-[acyl-carrier protein] + NAD+ <=> Long-chain trans-2-enoyl-[acyl-carrier protein] + NADH + H+ (R13261, EC 1.3.1.118). Catalysed by meromycolic acid enoyl-[acyl-carrier protein] reductase: inhA.

[Modules complete in this genome]
  Histidine biosynthesis, PRPP => histidine (M00026)
  Glyoxylate cycle (M00012)
  Ornithine-ammonia cycle (M00978)
